Butanoate metabolism in Salmonella enterica subsp enterica serovar Agona str 30 H 04
Subsystem of AGORA2 Salmonella enterica subsp enterica serovar Agona str 30 H 04, a genome-scale metabolic model of Salmonella enterica subsp enterica serovar Agona str 30 H 04, version 2.01. It holds 9 reactions and 10 genes.

1. (S)-3-Hydroxybutanoyl-coa[c] 3-epimerase (3HBCOAE), EC 5.1.2.3
   (S)-3-hydroxybutanoyl-CoA(4-) <=> (R)-3-hydroxybutanoyl-CoA(4-)  (cytosol)
   Genes: (SA30_RS19755 or SA30_RS03910) or (SA30_RS03910 or SA30_RS19755)

2. Acetyl-CoA:acetoacetyl-CoA transferase, reversible (ACACCTr), EC 2.8.3.8
   Acetoacetyl-CoA + Acetate <=> Acetoacetate + Acetyl-CoA  (cytosol)
   Genes: SA30_RS07290 and SA30_RS07290

3. (R)-3-Hydroxybutanoate:NAD+ oxidoreductase (BDH), EC 1.1.1.30
   (R)-3-hydroxybutyrate + NAD+ <=> Acetoacetate + H+ + NADH  (cytosol)
   Genes: SA30_RS01490

4. Acetyl-CoA:butyrate-CoA transferase, reversible (BUTCTr), EC 2.8.3.8
   Acetate + Butanoyl-CoA <=> Acetyl-CoA + Butyrate  (cytosol)
   Genes: SA30_RS07290 and SA30_RS07290

5. Glutaconyl-1-CoA carboxy-lyase (GLUTACCOACL)
   Glutaconoyl-CoA <=> crotonoyl-CoA(4-) + CO2  (cytosol)
   Genes: WP_001180858.1

6. acyl-CoA dehydrogenase (butanoyl-CoA) (ACOAD1), EC 1.3.8.1
   crotonoyl-CoA(4-) + H+ + NADH <=> Butanoyl-CoA + NAD+  (cytosol)
   Genes: SA30_RS20660

7. glutaryl-CoA dehydrogenase (GLUTCOADH2), EC 1.3.8.6
   FAD + glutaryl-CoA(5-) + H+ => crotonoyl-CoA(4-) + CO2 + FADH2  (cytosol)

8. succinate-semialdehyde dehydrogenase (NAD), reversible (SSALxr), EC 1.2.1.16, 1.2.1.24
   H2O + NAD+ + Succinic semialdehyde <=> 2 H+ + NADH + Succinate  (cytosol)
   Genes: (SA30_RS15130 or SA30_RS12430) or WP_000450729.1

9. succinate-semialdehyde dehydrogenase (NADP), reversible (SSALyr), EC 1.2.1.16
   H2O + NADP+ + Succinic semialdehyde <=> 2 H+ + NADPH + Succinate  (cytosol)
   Genes: SA30_RS02160